AGORA2 Ruminococcus sp 5 1 39BFAA: Arginine and proline metabolism
Organism: Ruminococcus sp 5 1 39BFAA
17 reactions and 29 genes.

1. acetylornithine transaminase, EC 2.6.1.11
   N(2)-acetyl-L-ornithine + 2-Oxoglutarate ⇌ 2-acetamido-5-oxopentanoate + L-glutamate  (cytosol)
   Genes: 457412.4.2131_7.peg

2. glutamate 5-kinase, EC 2.7.2.11
   ATP + L-glutamate → ADP + L-Glutamate 5-phosphate  (cytosol)
   Genes: 457412.4.42.peg

3. Glutamate-5-semialdehyde dehydrogenase, reversible, EC 1.2.1.41
   L-Glutamate 5-phosphate + H+ + NADPH ⇌ L-Glutamate 5-semialdehyde + NADP+ + phosphate  (cytosol)
   Genes: 457412.4.39.peg

4. ornithine transacetylase, EC 2.3.1.35
   N(2)-acetyl-L-ornithine + L-glutamate ⇌ N-acetyl-L-glutamate(2-) + Ornithine  (cytosol)
   Genes: 457412.4.65_17.peg

5. acetylglutamate kinase, EC 2.7.2.8
   N-acetyl-L-glutamate(2-) + ATP → N-acetyl-L-gamma-glutamyl phosphate(3-) + ADP  (cytosol)
   Genes: 457412.4.2129_19_1.peg

6. allophanate hydrolase, EC 3.5.1.54
   Allophanate + H2O + 3 H+ → 2 CO2 + 2 Ammonium  (cytosol)
   Genes: 457412.4.peg.3006 and 457412.4.peg.3007

7. arginine decarboxylase, EC 4.1.1.19
   L-arginine + H+ → agmatinium(2+) + CO2  (cytosol)
   Genes: 457412.4.peg.3247 and 457412.4.peg.3347

8. Agmantine deiminase, EC 3.5.3.12
   agmatinium(2+) + H2O → N-Carbamoylputrescine + Ammonium  (cytosol)
   Genes: 457412.4.peg.3351

9. N-Carbamoylputrescine amidase, EC 3.5.1.53
   H2O + 2 H+ + N-Carbamoylputrescine → CO2 + Ammonium + Putrescine  (cytosol)
   Genes: 457412.4.peg.3353

10. Carbamate kinase
   ATP + CO2 + Ammonium → ADP + Carbamoyl phosphate + 2 H+  (cytosol)
   Genes: 457412.4.peg.2318 or 457412.4.peg.68

11. N-acetylornithine carbamoyltransferase, EC 2.1.3.9
   N(2)-acetyl-L-ornithine + Carbamoyl phosphate → N-Acetyl-L-citrulline + phosphate  (cytosol)
   Genes: 457412.4.peg.3125 or 457412.4.peg.67

12. L-Erythro-4-Hydroxyglutamate:2-Oxoglutarate Aminotransferase, EC 2.6.1.1
   2-Oxoglutarate + erythro-4-hydroxy-L-glutamate(1-) → 4-hydroxy-2-oxoglutarate(2-) + L-glutamate  (cytosol)
   Genes: 457412.4.peg.2150 or 457412.4.peg.3433 or 457412.4.peg.392

13. 2-dehydro-3-deoxy-phosphogluconate aldolase, EC 4.1.2.14
   4-hydroxy-2-oxoglutarate(2-) ⇌ glyoxylate + Pyruvate  (cytosol)
   Genes: 457412.4.peg.1584 or 457412.4.peg.1776

14. methylthioadenosine nucleosidase, EC 3.2.2.16
   5-Methylthioadenosine + H2O → 5-Methylthio-D-ribose + Adenine  (cytosol)
   Genes: 457412.4.peg.2612

15. L-ProlineNADP+ 5-oxidoreductase, EC 1.5.1.2
   NADP+ + L-proline ⇌ 1-Pyrroline-5-carboxylate + 2 H+ + NADPH  (cytosol)
   Genes: 457412.4.peg.1997

16. L-ProlineNAD+ 5-Oxidoreductase, EC 1.5.1.2, 1.5.99.8
   NAD+ + L-proline → 1-Pyrroline-5-carboxylate + 2 H+ + NADH  (cytosol)
   Genes: 457412.4.peg.1997

17. urease, EC 3.5.1.5
   H2O + 2 H+ + Urea → CO2 + 2 Ammonium  (cytosol)
   Genes: 457412.4.peg.1480 and 457412.4.peg.1481 and 457412.4.peg.1482 and 457412.4.peg.1483 and 457412.4.peg.1485 and 457412.4.peg.1486 and 457412.4.peg.1487